One subsystem of bin_219 (David-Lee86/min-com-choc), a genome-scale metabolic model of an organism or community that the file does not name: 4 reactions and 1 gene.

reaction | equation | compartment | EC | gene rule | PMID
L-Glutamine amidohydrolase | L-glutamine + H2O → L-glutamate + ammonia + H+ | cytosol | - | bin_219_contig46_7675_8631_- | -
RXN-9386 | a tRNAGln + L-glutamate + ATP → an L-glutamyl-[tRNAGln] + AMP + diphosphate | cytosol | - | - | -
RXN-20082 | ATP + an L-glutamyl-[tRNAGln] → a 5-phosphooxy-L-glutamyl-[tRNAGln] + ADP | cytosol | - | - | -
RXN-20083 | a 5-phosphooxy-L-glutamyl-[tRNAGln] + ammonia → an L-glutaminyl-[tRNAGln] + phosphate | cytosol | - | - | -

Subsystem: glutaminyl-tRNAgln biosynthesis via transamidation